bin.1.permissive (franciscozorrilla/metaGEM): Glycine and Serine Metabolism
Organism: an organism or community that the file does not name
5 reactions and 3 genes.
The model file names no subsystems; reactions are grouped by the subsystem or pathway that their identifiers have in BiGG, VMH, KEGG or MetaCyc, so a group may be only a fragment of its pathway.

1. D-serine dehydrogenase (DSERDHr)
   Nicotinamide adenine dinucleotide phosphate + D-Serine ⇌ 2-Aminomalonate semialdehyde + H+ + Nicotinamide adenine dinucleotide phosphate - reduced  (cytosol)
   Genes: NODE_114_length_5448_cov_3_161877

2. L-serine dehydrogenase (LSERDHr), EC 1.1.1.276
   Nicotinamide adenine dinucleotide phosphate + L-Serine ⇌ 2-Aminomalonate semialdehyde + H+ + Nicotinamide adenine dinucleotide phosphate - reduced  (cytosol)
   Genes: NODE_114_length_5448_cov_3_161877

3. Phosphoglycerate dehydrogenase (PGCD), EC 1.1.1.95
   3-Phospho-D-glycerate + Nicotinamide adenine dinucleotide → 3-Phosphohydroxypyruvate + H+ + Nicotinamide adenine dinucleotide - reduced  (cytosol)
   Genes: NODE_83_length_6868_cov_4_161603

4. Phosphoserine transaminase (PSERT), EC 2.6.1.52
   3-Phosphohydroxypyruvate + L-Glutamate → 2-Oxoglutarate + O-Phospho-L-serine  (cytosol)

5. L-serine deaminase (SERD_L), EC 4.3.1.19
   L-Serine → Ammonium + Pyruvate  (cytosol)
   Genes: NODE_218_length_2499_cov_3_238953